Ubiquinone Biosynthesis in Saccharomyces cerevisiae S288C
Subsystem of cerevisiaeMod1aAccoa (notblank/Sacaromises-B-and-C), a genome-scale metabolic model of Saccharomyces cerevisiae S288C. It holds 5 reactions.
The model file names no subsystems; reactions are grouped by the subsystem or pathway that their identifiers have in BiGG, VMH, KEGG or MetaCyc, so a group may be only a fragment of its pathway.

1. 3  4 hydroxyphenyl  lactate formation (34HPLFM), EC 1.1.1.222, 1.1.1.237
   3-(4-Hydroxyphenyl)pyruvate + H+ + NADH → 3 4 Hydroxyphenyl lactate + NAD+  (mitochondria)

2. 4 hydroxycinnamate formation (T4HCINNMFM), EC 4.2.1.-
   3 4 Hydroxyphenyl lactate → Trans 4 Hydroxycinnamate + H2O  (mitochondria)

3. P coumaroyl CoA formation (COUCOAFm), EC 6.2.1.12
   Trans 4 Hydroxycinnamate + ATP + CoA → AMP + P coumaroyl CoA + Diphosphate  (mitochondria)

4. 4 hydroxybenzoyl CoA formation (4HBZCOAFm)
   CoA + P coumaroyl CoA + H2O + NAD+ → 4 hydroxybenoyl CoA + Acetyl-CoA + H+ + NADH  (mitochondria)

5. 4 hydroxybenzoate formation (4HBZFm), EC 3.1.2.23
   4 hydroxybenoyl CoA + H2O → 4-Hydroxybenzoate + CoA + H+  (mitochondria)